Organism: Arcobacter butzleri RM4018
Category: Metabolite Pathway / Metabolic
Propagated by homology from SMP0000994

Description
The biosynthesis of Valine and L-leucine from pyruvic acid starts with pyruvic acid interacting with a hydrogen ion through a acetolactate synthase / acetohydroxybutanoate synthase resulting in a release of a carbon dioxide, a (S)-2-acetolactate. The latter compound then interacts with a hydrogen ion through a NADPH-driven acetohydroxy acid isomeroreductase resulting in the release of a NADP, a (R) 2,3-dihydroxy-3-methylvalerate. The latter compound is then dehydrated by a dihydroxy acid dehydratase resulting in the release of a water molecule an 3-methyl-2-oxovaleric acid. The 3-methyl-2-oxovaleric acid can produce an L-valine by interacting with a L-glutamic acid through a Valine Transaminase resulting in the release of a Oxoglutaric acid and a L-valine. The 3-methyl-2-oxovaleric acid then interacts with an acetyl-CoA and a water molecule through a 2-isopropylmalate synthase resulting in the release of a hydrogen ion, a Coenzyme A and a 2-Isopropylmalic acid. The isopropylimalic acid is then hydrated by interacting with a isopropylmalate isomerase resulting in a 3-isopropylmalate. This compound then interacts with an NAD driven 3-isopropylmalate dehydrogenase resulting in a NADH, a hydrogen ion and a 2-isopropyl-3-oxosuccinate. The latter compound then interacts with hydrogen ion spontaneously resulting in a carbon dioxide and a ketoleucine. The ketoleucine then interacts with a L-glutamic acid through a branched-chain amino-acid aminotransferase resulting in the oxoglutaric acid and L-leucine.

Pathway: Secondary Metabolites: Valine and L-Leucine Biosynthesis from Pyruvate (SMP0463130)